Fatty acid degradation in Clostridium botulinum (strain Eklund 17B / Type B)
Subsystem of Path2Models BMID000000140673, a genome-scale metabolic model of Clostridium botulinum (strain Eklund 17B / Type B). It holds 7 reactions and 11 genes.
The model assigns no subsystems; reactions are grouped by the KEGG pathway of their KEGG reaction, so a group may be only a fragment of its pathway. Arrows are two-way because the pipeline did not curate directions.

- H(+) + crotonoyl-CoA(4-) + FADH2 <-> H(+) + butanoyl-CoA + FAD in the intracellular. Butanoyl-CoA:oxygen 2-oxidoreductase (EC 1.3.3.6, 1.3.8.1, 1.3.8.7, 1.3.99.-, 1.3.99.2, 1.3.99.3), encoded by CLL_A0374 or CLL_A1365 or CLL_A1988.
- CoA + 3-oxohexanoyl-CoA <-> acetyl-CoA(4-) + butanoyl-CoA in the intracellular. butanoyl-CoA:acetyl-CoA C-butanoyltransferase (EC 2.3.1.155, 2.3.1.16, 2.3.1.9), encoded by CLL_A0490.
- CoA + acetoacetyl-CoA(4-) <-> 2 acetyl-CoA(4-) in the intracellular. Acetyl-CoA:acetyl-CoA C-acetyltransferase (EC 2.3.1.16, 2.3.1.9), encoded by CLL_A0490.
- H(+) + FADH2 + trans-hex-2-enoyl-CoA <-> H(+) + hexanoyl-CoA + FAD in the intracellular. Hexanoyl-CoA:(acceptor) 2,3-oxidoreductase (EC 1.3.3.6, 1.3.8.1, 1.3.8.7, 1.3.8.8, 1.3.99.-, 1.3.99.13, 1.3.99.2, 1.3.99.3), encoded by CLL_A0374 or CLL_A1365 or CLL_A1988.
- H2O + crotonoyl-CoA(4-) <-> (S)-3-hydroxybutanoyl-CoA(4-) in the intracellular. (S)-3-Hydroxybutanoyl-CoA hydro-lyase (EC 4.2.1.-, 4.2.1.116, 4.2.1.17, 4.2.1.55), encoded by CLL_A0373 or CLL_A1990.
- H(+) + NADH(2-) + acetoacetyl-CoA(4-) <-> (S)-3-hydroxybutanoyl-CoA(4-) + NAD(+) in the intracellular. (S)-3-Hydroxybutanoyl-CoA:NAD+ oxidoreductase (EC 1.1.1.157, 1.1.1.211, 1.1.1.35), encoded by CLL_A0377.
- H(+) + NADH(2-) + aldehyde <-> NAD(+) + a primary alcohol in the intracellular. primary_alcohol:NAD+ oxidoreductase (EC 1.1.1.1, 1.1.1.71), encoded by MetaCyc_GJ4H_2991_MONOMER or MetaCyc_GJ4H_1437_MONOMER or MetaCyc_GJ4H_1443_MONOMER or MetaCyc_GJ4H_1730_MONOMER.

Genes: CLL_A0374, CLL_A1365, CLL_A1988, CLL_A0490, CLL_A0373, CLL_A1990, CLL_A0377, MetaCyc_GJ4H_2991_MONOMER, MetaCyc_GJ4H_1437_MONOMER, MetaCyc_GJ4H_1443_MONOMER, MetaCyc_GJ4H_1730_MONOMER